One subsystem of AGORA2 Streptococcus agalactiae MRI Z1 213, a genome-scale metabolic model of Streptococcus agalactiae MRI Z1 213, version 2.01: 4 reactions and 3 genes.

1. Dimethylallyltranstransferase, EC 2.5.1.1
   Dimethylallyl diphosphate + Isopentenyl diphosphate -> Geranyl diphosphate + Diphosphate  (cytosol)
   Genes: unknown genes and SAG0161_RS118420 and unknown gene

2. Geranyltranstransferase, EC 2.5.1.10
   Geranyl diphosphate + Isopentenyl diphosphate -> Farnesyl diphosphate + Diphosphate  (cytosol)
   Genes: (SAG0161_RS118420 and unknown genes or SAG0161_RS118420

3. Farnesyltranstransferase, EC 2.5.1.29
   Farnesyl diphosphate + Isopentenyl diphosphate -> 2-trans,6-trans,10-trans-geranylgeranyl diphosphate(3-) + Diphosphate  (cytosol)
   Genes: SAG0161_RS115480

4. Farnesyltranstransferase (Trans, Trans, Cis-Geranylgeranyl Diphosphate-Generating), EC 2.5.1.-
   Farnesyl diphosphate + Isopentenyl diphosphate -> Diphosphate + trans,trans,cis-Geranylgeranyl diphosphate  (cytosol)
   Genes: SAG0161_RS115730

Genes: SAG0161_RS118420, SAG0161_RS115480, SAG0161_RS115730

Subsystem: Cholesterol metabolism